Folate metabolism in Lactobacillus paracasei subsp tolerans Lpl7
Subsystem of AGORA2 Lactobacillus paracasei subsp tolerans Lpl7, a genome-scale metabolic model of Lactobacillus paracasei subsp tolerans Lpl7, version 2.01. It holds 19 reactions and 18 genes.
Reactions are grouped by the subsystem they have in other AGORA2 strains.

1. 5-Formyltetrahydrofolate:L-glutamate N-formiminotransferase
   5-formyltetrahydrofolate(2-) + L-glutamate ⇌ H+ + N-Formyl-L-glutamate + 5,6,7,8-Tetrahydrofolate  (cytoplasm)
   Genes: WP_003594697.1 or LPL7_RS12445

2. Dihydrofolate Reductase, EC 1.5.1.3
   7,8-Dihydrofolate + H+ + NADPH ⇌ NADP+ + 5,6,7,8-Tetrahydrofolate  (cytoplasm)
   Genes: 1256230.3.85_12.peg

3. TetrahydrofolateL-glutamate gamma-ligase (ADP-forming), EC 6.3.2.17
   ATP + L-glutamate + 5,6,7,8-Tetrahydrofolate → ADP + H+ + phosphate + Tetrahydrofolyl-[Glu](2)  (cytoplasm)
   Genes: 1256230.3.550_11_19.peg

4. Formate-Tetrahydrofolate Ligase, EC 6.3.2.17
   ATP + Formate + 5,6,7,8-Tetrahydrofolate → 10-Formyltetrahydrofolate + ADP + phosphate  (cytoplasm)
   Genes: WP_003570898.1 or LPL7_RS13275

5. Folylpolyglutamate Synthetase (10Fthf), EC 6.3.2.17
   10-Formyltetrahydrofolate + ATP + 4 L-glutamate → 10-formyltetrahydrofolate-[Glu](5) + ADP + 3 H2O + H+ + phosphate  (cytoplasm)
   Genes: LPL7_RS11450 and LPL7_RS11450

6. Methenyltetrahydrofolate Cyclohydrolase, EC 3.5.4.9
   H2O + 5,10-Methenyltetrahydrofolate ⇌ 10-Formyltetrahydrofolate + H+  (cytoplasm)
   Genes: WP_003570898.1 or LPL7_RS13275 or (LPL7_RS12380 and LPL7_RS12380)

7. Glutamate formiminotransferase (EC 2.1.2.5) @ Glutamate formyltransferase
   5-Formiminotetrahydrofolate + L-glutamate ⇌ N-Formimidoyl-L-glutamate + H+ + 5,6,7,8-Tetrahydrofolate  (cytoplasm)
   Genes: LPL7_RS12445 or WP_003594697.1

8. Glycine Cleavage System, EC 2.1.2.10
   Glycine + NAD+ + 5,6,7,8-Tetrahydrofolate → CO2 + 5,10-Methylenetetrahydrofolate + NADH + Ammonium  (cytoplasm)
   Genes: WP_012491680.1 or LPL7_RS11870

9. methylenetetrahydrofolate reductase NADPH2, EC 1.5.1.20
   5-Methyltetrahydrofolate + NADP+ ⇌ 2 H+ + 5,10-Methylenetetrahydrofolate + NADPH  (cytoplasm)
   Genes: LPL7_RS02820

10. Methylenetetrahydrofolate Dehydrogenase (NADP), EC 1.5.1.5
   5,10-Methylenetetrahydrofolate + NADP+ ⇌ 5,10-Methenyltetrahydrofolate + NADPH  (cytoplasm)
   Genes: LPL7_RS12380 and LPL7_RS12380

11. aminomethyltransferase
   5-formyltetrahydrofolate(2-) + H+ ⇌ H2O + 5,10-Methenyltetrahydrofolate  (cytoplasm)
   Genes: WP_012491680.1 or LPL7_RS11870

12. rxn03005
   N2-Formyl-N1-(5-phospho-D-ribosyl)glycinamide + 2 H+ + 5,6,7,8-Tetrahydrofolate ⇌ N1-(5-Phospho-D-ribosyl)glycinamide + H2O + 5,10-Methenyltetrahydrofolate  (cytoplasm)
   Genes: WP_012491680.1 or LPL7_RS11870

13. alkaline phosphatase (Dihydroneopterin), EC 3.1.3.1
   7,8-dihydroneopterin 3-triphosphate(4-) + 3 H2O → Dihydroneopterin + 2 H+ + 3 phosphate  (cytoplasm)
   Genes: WP_003578622.1

14. dihydroneopterin aldolase, EC 4.1.2.25
   Dihydroneopterin → 2-Amino-4-hydroxy-6-hydroxymethyl-7,8-dihydropteridine + glycolaldehyde  (cytoplasm)

15. dihydropteroate synthase, EC 2.5.1.15
   2-Amino-4-hydroxy-6-hydroxymethyl-7,8-dihydropteridine + 4-Aminobenzoate → Dihydropteroate + H2O  (cytoplasm)

16. dihydrofolate synthase, EC 6.3.2.12
   ATP + Dihydropteroate + L-glutamate → ADP + 7,8-Dihydrofolate + H+ + phosphate  (cytoplasm)
   Genes: 1256230.3.550_11_19.peg

17. dihydrofolate reductase, EC 1.5.1.3
   7,8-Dihydrofolate + NADP+ ⇌ Folate + NADPH  (cytoplasm)
   Genes: LPL7_RS13645 or WP_016373092.1

18. Meso-diaminopimelate D-dehydrogenase, EC 1.4.1.16
   meso-2,6-Diaminoheptanedioate + H2O + NADP+ ⇌ H+ + L-2-Amino-6-oxopimelate + NADPH + Ammonium  (cytoplasm)
   Genes: 1256230.3.2029.peg

19. 5-Formethyltetrahydrofolate Cyclo-Ligase, EC 6.3.3.2
   5-formyltetrahydrofolate(2-) + ATP → ADP + 5,10-Methenyltetrahydrofolate + phosphate  (cytoplasm)
   Genes: LPL7_RS07170 or WP_003569255.1 or WP_003566999.1

Genes: WP_003594697.1, LPL7_RS12445, WP_003578622.1, 1256230.3.2029.peg, LPL7_RS13645, WP_016373092.1, 1256230.3.85_12.peg, 1256230.3.550_11_19.peg, WP_012491680.1, LPL7_RS11870, LPL7_RS11450, LPL7_RS07170, WP_003569255.1, WP_003566999.1, WP_003570898.1, LPL7_RS13275, LPL7_RS02820, LPL7_RS12380